Arginine and proline metabolism in Levilactobacillus brevis
Subsystem of Lactobacillus brevis strain BDGP6 (Tjmoutinho/Lactobacillus), a genome-scale metabolic model of Levilactobacillus brevis. It holds 14 reactions and 13 genes.
The model file names no subsystems; reactions are grouped by the subsystem or pathway that their identifiers have in BiGG, VMH, KEGG or MetaCyc, so a group may be only a fragment of its pathway.

1. Creatinine iminohydrolase, EC 3.5.4.1, 3.5.4.21
   H2O + H+ + Creatinine ⇌ NH3 + N-Methylhydantoin  (cytosol)
   Genes: 1580_._171_._peg_._2706

2. 1-Pyrroline-4-hydroxy-2-carboxylate aminohydrolase (decyclizing), EC 3.5.4.22
   NH3 + 2,5-Dioxopentanoate → H2O + H+ + 1-Pyrroline-4-hydroxy-2-carboxylate  (cytosol)
   Genes: 1580_._171_._peg_._2704

3. L-glutamate 5-semialdehyde dehydratase (spontaneous)
   L-Glutamate5-semialdehyde → H2O + H+ + 1-Pyrroline-5-carboxylate  (cytosol)

4. L-Proline:NADP+ 5-oxidoreductase, EC 1.5.1.2
   NADP + L-Proline ⇌ NADPH + 2 H+ + 1-Pyrroline-5-carboxylate  (cytosol)
   Genes: 1580_._171_._peg_._1191

5. L-Proline:NAD+ 5-oxidoreductase, EC 1.5.1.2
   NAD + L-Proline ⇌ NADH + 2 H+ + 1-Pyrroline-5-carboxylate  (cytosol)
   Genes: 1580_._171_._peg_._1191

6. L-Arginine iminohydrolase, EC 3.5.3.6
   H2O + L-Arginine → NH3 + Citrulline  (cytosol)
   Genes: (1580_._171_._peg_._1008 or 1580_._171_._peg_._2244) or (1580_._171_._peg_._1008 or 1580_._171_._peg_._2244)

7. carbamoyl-phosphate:N2-acetyl-L-ornithine carbamoyltransferase, EC 2.1.3.9
   Carbamoylphosphate + N-Acetylornithine → Phosphate + H+ + N-Acetyl-L-citrulline  (cytosol)
   Genes: 1580_._171_._peg_._105 or 1580_._171_._peg_._25

8. 4-Aminobutyraldehyde:NAD+ oxidoreductase, EC 1.2.1.3
   H2O + NADP + 4-Aminobutanal → NADPH + 2 H+ + GABA  (cytosol)
   Genes: 1580_._171_._peg_._1686

9. 4-Guanidinobutanoate amidinohydrolase, EC 3.5.3.7
   H2O + 4-Guanidinobutanoate ⇌ Urea + GABA  (cytosol)
   Genes: 1580_._171_._peg_._2340

10. L-Arginine:4-aminobutanoate amidinotransferase, EC 2.1.4.1
   L-Arginine + GABA ⇌ Ornithine + 4-Guanidinobutanoate  (cytosol)
   Genes: 1580_._171_._peg_._398

11. Carbamoyl-phosphate:L-ornithine carbamoyltransferase, EC 2.1.3.3
   Ornithine + Carbamoylphosphate → Phosphate + H+ + Citrulline  (cytosol)
   Genes: 1580_._171_._peg_._2245

12. 4-aminobutanal:NAD+ 1-oxidoreductase, EC 1.2.1.-, 1.2.1.19, 1.2.1.3
   H2O + NAD + 4-Aminobutanal → NADH + 2 H+ + GABA  (cytosol)
   Genes: 1580_._171_._peg_._1686

13. N2-succinyl-L-arginine iminohydrolase (decarboxylating), EC 2.6.1.69, 3.5.3.23
   2 H2O + 2 H+ + N2-Succinyl-L-arginine → CO2 + 2 NH3 + N2-Succinyl-L-ornithine  (cytosol)
   Genes: 1580_._171_._peg_._1008 or 1580_._171_._peg_._2244

14. Agmatine iminohydrolase, EC 3.5.3.12
   H2O + Agmatine → NH3 + N-Carbamoylputrescine  (cytosol)
   Genes: 1580_._171_._peg_._1948 or 1580_._171_._peg_._1950